Purine synthesis in Streptococcus agalactiae GB00092
Subsystem of AGORA2 Streptococcus agalactiae GB00092, a genome-scale metabolic model of Streptococcus agalactiae GB00092, version 2.01. It holds 11 reactions and 11 genes.

1. adenylsuccinate lyase (ADSL1r), EC 4.3.2.2
   N6-(1,2-Dicarboxyethyl)-AMP <=> AMP + Fumarate  (cytosol)
   Genes: (WP_000572887.1 or SAG0309_RS112590) or (WP_000572887.1 or SAG0309_RS112590)

2. adenylosuccinate lyase (ADSL2r), EC 4.3.2.2
   (S)-2-[5-Amino-1-(5-phospho-D-ribosyl)imidazole-4-carboxamido]succinate <=> 5-Amino-1-(5-Phospho-D-ribosyl)imidazole-4-carboxamide + Fumarate  (cytosol)
   Genes: (SAG0309_RS112590 or WP_000572887.1) or (SAG0309_RS112590 or WP_000572887.1)

3. Phosphoribosylaminoimidazolecarboxamide Formyltransferase (AICART), EC 2.1.2.3
   10-Formyltetrahydrofolate + 5-Amino-1-(5-Phospho-D-ribosyl)imidazole-4-carboxamide <=> 5-Formamido-1-(5-phospho-D-ribosyl)imidazole-4-carboxamide + 5,6,7,8-Tetrahydrofolate  (cytosol)
   Genes: 1154900.3.1956_12.peg

4. IMP Cyclohydrolase (IMPC), EC 2.1.2.3, 3.5.4.10
   H2O + IMP <=> 5-Formamido-1-(5-phospho-D-ribosyl)imidazole-4-carboxamide  (cytosol)
   Genes: 1154900.3.1956_12.peg

5. Glutamine Phosphoribosyldiphosphate Amidotransferase (GLUPRT), EC 2.4.2.14
   L-glutamine + H2O + 5-Phospho-alpha-D-ribose 1-diphosphate => L-glutamate + Diphosphate + 5-Phospho-beta-D-ribosylamine  (cytosol)
   Genes: 1154900.3.1952.peg

6. phosphoribosylglycinamide synthetase (PRAGS), EC 6.3.4.13
   ATP + Glycine + 5-Phospho-beta-D-ribosylamine => ADP + N1-(5-Phospho-D-ribosyl)glycinamide + H+ + phosphate  (cytosol)
   Genes: 1154900.3.1969.peg

7. phosphoribosylglycinamide formyltransferase, irreversible (GARFTi), EC 2.1.2.2
   10-Formyltetrahydrofolate + N1-(5-Phospho-D-ribosyl)glycinamide => N2-Formyl-N1-(5-phospho-D-ribosyl)glycinamide + H+ + 5,6,7,8-Tetrahydrofolate  (cytosol)
   Genes: 1154900.3.1954_3.peg

8. Phosphoribosylformylglycinamidine Synthase (PRFGS), EC 6.3.5.3
   ATP + N2-Formyl-N1-(5-phospho-D-ribosyl)glycinamide + L-glutamine + H2O => ADP + 2-(Formamido)-N1-(5-phospho-D-ribosyl)acetamidine + L-glutamate + H+ + phosphate  (cytosol)
   Genes: 1154900.3.1951_5_6.peg or 1154900.3.1951_5_6.peg

9. phosphoribosylaminoimidazole synthase (PRAIS), EC 6.3.3.1
   ATP + 2-(Formamido)-N1-(5-phospho-D-ribosyl)acetamidine => ADP + 5-amino-1-(5-phospho-D-ribosyl)imidazole + 2 H+ + phosphate  (cytosol)
   Genes: 1154900.3.1953_8.peg

10. Phosphoribosylaminoimidazole carboxylase (AIRC4), EC 4.1.1.21
   5-amino-1-(5-phospho-D-ribosyl)imidazole + ATP + Bicarbonate => 5-amino-1-(5-phospho-D-ribosyl)imidazole-4-carboxylate + ADP + H+ + phosphate  (cytosol)
   Genes: 1154900.3.1970_22.peg or 1154900.3.1971_9.peg

11. phosphoribosylaminoimidazolesuccinocarboxamide synthase (PRASCSi), EC 6.3.2.6
   5-amino-1-(5-phospho-D-ribosyl)imidazole-4-carboxylate + L-aspartate + ATP => (S)-2-[5-Amino-1-(5-phospho-D-ribosyl)imidazole-4-carboxamido]succinate + ADP + H+ + phosphate  (cytosol)
   Genes: 1154900.3.1949_10.peg

Genes: WP_000572887.1, SAG0309_RS112590, 1154900.3.1956_12.peg, 1154900.3.1970_22.peg, 1154900.3.1971_9.peg, 1154900.3.1954_3.peg, 1154900.3.1952.peg, 1154900.3.1969.peg, 1154900.3.1953_8.peg, 1154900.3.1949_10.peg, 1154900.3.1951_5_6.peg